SRR9206423.asm1 (Gibbons-Lab/2021_microbiome_course_data): Amino Acid Metabolism
Organism: an organism or community that the file does not name
31 reactions and 21 genes.
The model file names no subsystems; reactions are grouped by the subsystem or pathway that their identifiers have in BiGG, VMH, KEGG or MetaCyc, so a group may be only a fragment of its pathway.

1. 2-Acetolactate methylmutase
   (S)-2-Acetolactate → 2-Oxo-3-hydroxyisovalerate  (cytosol)
   Genes: k141_137_240

2. (R)-2,3-Dihydroxy-3-methylbutanoate:NADP+ oxidoreductase
   (R)-2,3-Dihydroxy-3-methylbutanoate + NADP+ ⇌ 2-Oxo-3-hydroxyisovalerate + H+ + NADPH  (cytosol)
   Genes: k141_137_240

3. 2 methylbutanal dehydrogenase acid forming
   2 methylbutyraldehyde + H2O + NAD+ ⇌ 2 methyl butanoic acid + 2 H+ + NADH  (cytosol)

4. Acetolactate synthase, EC 2.2.1.6
   (S)-2-Acetolactate + Thiamine diphosphate ⇌ Hydroxy ethyl Thiamin diphosphate + Pyruvate  (cytosol)
   Genes: k141_137_243

5. O3-Acetyl-L-serine acetate-lyase (adding hydrogen sulfide)
   O-Acetyl-L-serine + Reduced thioredoxin + Thiosulfate → Acetate + L-Cysteine + Sulfite + Oxidized thioredoxin + H+  (cytosol)
   Genes: k141_6_7

6. Aspartate transaminase
   2-Oxoglutarate + L-Cysteine → L-Glutamate + Mercaptopyruvate  (cytosol)
   Genes: k141_16_11

7. L-alanine dehydrogenase, EC 1.4.1.1
   L-Alanine + H2O + NAD+ → H+ + NADH + Ammonium + Pyruvate  (cytosol)
   Genes: k141_69_43
   Rhea 18405, 18406; KEGG R00396; MetaNetX MNXR95687

8. Aspartate-semialdehyde dehydrogenase
   4-Phospho-L-aspartate + NADPH + H+ ⇌ L-Aspartate 4-semialdehyde + NADP+ + Phosphate  (cytosol)
   Genes: k141_98_133

9. Carboxyspermidine dehydrogenase, EC 1.5.1.43
   L-Aspartate 4-semialdehyde + H+ + NADPH + Putrescine → Carboxyspermidine + H2O + NADP+  (cytosol)
   Genes: k141_15_59
   Rhea 34111, 34112; KEGG R09079; MetaNetX MNXR96936

10. Carboxynorspermidine decarboxylase, EC 4.1.1.96
   Carboxyspermidine + H+ → CO2 + Spermidine  (cytosol)
   Genes: k141_81_133
   Rhea 34095, 34096; KEGG R09081; MetaNetX MNXR96935

11. Carbamoyl-phosphate synthase (glutamine-hydrolysing)
   2 ATP + L-Glutamine + H2O + Bicarbonate → 2 ADP + Carbamoyl phosphate + L-Glutamate + 2 H+ + Phosphate  (cytosol)
   Genes: k141_49_21 and k141_49_22

12. 3-deoxy-D-arabino-heptulosonate 7-phosphate synthetase
   D-Erythrose 4-phosphate + H2O + Phosphoenolpyruvate → 2-Dehydro-3-deoxy-D-arabino-heptonate 7-phosphate + Phosphate  (cytosol)
   Genes: k141_52_22

13. Homocitrate synthase
   Acetyl-CoA + 2-Oxoglutarate + H2O + 2 H+ → CoA + 2 Hydroxybutane 1 2 4 tricarboxylate C7H7O7  (cytosol)
   Genes: k141_66_55 or k141_66_58
   MetaNetX MNXR100572

14. 3-isopropylmalate dehydrogenase
   3-Carboxy-2-hydroxy-4-methylpentanoate + NAD+ → (2S)-2-isopropyl-3-oxosuccinate + H+ + NADH  (cytosol)
   Genes: k141_66_54

15. (2S)-2-isopropyl-3-oxosuccinate decarboxylation (spontaneous)
   (2S)-2-isopropyl-3-oxosuccinate + H+ → 4-Methyl-2-oxopentanoate + CO2  (cytosol)

16. L-Aspartate 2-oxoglutarate aminotransferase
   L-Arogenate + Oxaloacetate ⇌ L-Aspartate + Prephenate + H+  (cytosol)
   Genes: k141_49_11

17. Argininosuccinate synthase, reversible
   L-Aspartate + ATP + L-Citrulline → AMP + N(omega)-(L-Arginino)succinate + Diphosphate + H+  (cytosol)
   Genes: k141_118_81

18. LL-diaminopimelate aminotransferase, EC 2.6.1.83
   LL-2,6-Diaminoheptanedioate + 2-Oxoglutarate → L-Glutamate + H2O + H+ + 2,3,4,5-Tetrahydrodipicolinate  (cytosol)
   Genes: k141_49_11
   Rhea 23988, 23989; KEGG R07613; MetaNetX MNXR97144

19. L-Histidinol NAD oxidoreductase
   L-Histidinol + NAD+ → H+ + L-Histidinal + NADH  (cytosol)
   Genes: k141_79_63

20. L-Histidinal NAD oxidoreductase
   H2O + L-Histidinal + NAD+ → 2 H+ + L-Histidine + NADH  (cytosol)
   Genes: k141_79_63

21. Phosphoribosyl-ATP pyrophosphatase
   H2O + 1-(5-Phosphoribosyl)-ATP → Diphosphate + 1-(5-Phosphoribosyl)-AMP + H+  (cytosol)
   Genes: k141_43_134

22. 2 oxobutanoyl coa phosphotransacetylation
   2-Methylbutanoyl-CoA + Phosphate → 2 methylbutanoyl p + CoA  (cytosol)
   Genes: k141_98_187

23. 2 methylbutanoyl p acyl kinase
   2 methylbutanoyl p + ADP → 2 methyl butanoic acid + ATP  (cytosol)
   Genes: k141_98_188

24. Isovaleryl coa phosphotransacetylation
   Isovaleryl-CoA + Phosphate → CoA + Isovaleryl phosphate  (cytosol)
   Genes: k141_98_187

25. Isovaleryl p acyl kinase
   ADP + Isovaleryl phosphate → 3 methylbutanoic acid + ATP  (cytosol)
   Genes: k141_98_188

26. Isobutyryl phosphotransacetylase
   Isobutyryl-CoA + Phosphate → CoA + Isobutyryl phosphate  (cytosol)
   Genes: k141_98_187

27. Isobutyryl p acyl kinase
   ADP + Isobutyryl phosphate → 2 methylpropanoic acid + ATP  (cytosol)
   Genes: k141_98_188

28. 2 methylpropanoic acid transport H symport
   2 methylpropanoic acid [cytosol] + H+ [cytosol] ⇌ 2 methylpropanoic acid [extracellular space] + H+ [extracellular space]

29. Phospho-threonine phosphatase
   H2O + L-Threonine O-3-phosphate ⇌ Phosphate + L-Threonine  (cytosol)

30. Shikimate kinase
   ATP + Shikimate → ADP + Shikimate 5-phosphate + H+  (cytosol)
   Genes: k141_133_25

31. Phosphoserine:homoserine phosphotransferase
   L-Homoserine + O-Phospho-L-serine → O-Phospho-L-homoserine + L-Serine  (cytosol)
   MetaNetX MNXR104599